Energy Production and Conversion in an organism or community that the file does not name
Subsystem of SRR9222246.asm1 (Gibbons-Lab/2021_microbiome_course_data), a genome-scale metabolic model of an organism or community that the file does not name. It holds 7 reactions and 7 genes.
The model file names no subsystems; reactions are grouped by the subsystem or pathway that their identifiers have in BiGG, VMH, KEGG or MetaCyc, so a group may be only a fragment of its pathway.

reaction | equation | compartment | EC | gene rule | PMID
Salicin 6-phosphate glucohydrolase | H2O + Salicin 6-phosphate <=> 2-(Hydroxymethyl)phenol + Beta D glucose 6 phosphate | cytosol | - | k141_35_41 | -
Acetolactate synthase | H+ + Pyruvate + Thiamine diphosphate => CO2 + Hydroxy ethyl Thiamin diphosphate | cytosol | 2.2.1.6 | k141_25_19 and k141_25_20 | -
FADH2 dehydrogenase (menaquinone 7 as acceptor) | FADH2 + Menaquinone 7 => FAD + Menaquinol 7 | cytosol | - | k141_92_16 | -
Glyceraldehyde-3-phosphate dehydrogenase | Glyceraldehyde 3-phosphate + NAD+ + Phosphate => 3-Phospho-D-glyceroyl phosphate + NADH + H+ | cytosol | - | k141_23_75 | -
Isocitrate:NADP+ oxidoreductase (decarboxylating) | Isocitrate + NADP+ <=> H+ + NADPH + Oxalosuccinate | cytosol | - | k141_171_55 | -
Oxalosuccinate carboxy-lyase (2-oxoglutarate-forming) | H+ + Oxalosuccinate => 2-Oxoglutarate + CO2 | cytosol | - | k141_171_55 | -
Phosphofructokinase (s7p) | ATP + Sedoheptulose 7-phosphate => ADP + Sedoheptulose 1,7-bisphosphate + H+ | cytosol | - | k141_84_23 | -